Glutamate metabolism in Bacillus mojavensis RO H 1
Subsystem of AGORA2 Bacillus mojavensis RO H 1, a genome-scale metabolic model of Bacillus mojavensis RO H 1, version 2.01. It holds 11 reactions and 17 genes.

1. 1-pyrroline-5-carboxylate dehydrogenase (P5CD), EC 1.5.1.12
   1-Pyrroline-5-carboxylate + 2 Water + Nicotinamide adenine dinucleotide -> L-glutamate + proton + Nicotinamide adenine dinucleotide - reduced  (cytosol)
   Genes: g.206745.CDS.4135 or g.206745.CDS.2621
   MetaNetX MNXR69619

2. Glutamine Synthetase (GLNS), EC 6.3.1.2
   ATP + L-glutamate + Ammonium -> ADP + L-glutamine + proton + hydrogenphosphate  (cytosol)
   Genes: 1051501.3.peg.3187
   Rhea 16172; KEGG R00253; MetaNetX MNXR100024

3. glutaminase (GLUN), EC 1.4.1.13, 1.4.7.1, 3.5.1.2, 3.5.1.38, 4.3.3.6, 6.3.4.2, 6.3.5.2, 6.3.5.4, 6.3.5.5
   L-glutamine + Water -> L-glutamate + Ammonium  (cytosol)
   Genes: 1051501.3.peg.1518 or 1051501.3.peg.2907
   Rhea 15892; KEGG R00256; MetaNetX MNXR100030

4. Glutamate Decarboxylase (GLUDC), EC 4.1.1.15
   L-glutamate + proton -> 4-Aminobutanoate + Carbon dioxide  (cytosol)
   Genes: g.206745.CDS.674 or g.206745.CDS.1688
   Rhea 17788; KEGG R00261; MetaNetX MNXR95942

5. 4-aminobutyrate transaminase (ABTA), EC 2.6.1.19
   4-Aminobutanoate + 2-Oxoglutarate -> L-glutamate + Succinic semialdehyde  (cytosol)
   Genes: g.206745.CDS.3230 or g.206745.CDS.3815

6. glutamate dehydrogenase (NAD) (GLUDxi), EC 1.4.1.4
   L-glutamate + Water + Nicotinamide adenine dinucleotide -> 2-Oxoglutarate + proton + Nicotinamide adenine dinucleotide - reduced + Ammonium  (cytosol)
   Genes: 1051501.3.peg.3658 or 1051501.3.peg.894
   MetaNetX MNXR82979

7. D-alanine transaminase (ALATA_D), EC 2.6.1.21
   2-Oxoglutarate + D-alanine <-> D-Glutamate + Pyruvate  (cytosol)
   Genes: g.206745.CDS.268
   MetaNetX MNXR629

8. glutamate racemase (GLUR), EC 5.1.1.3
   D-Glutamate <-> L-glutamate  (cytosol)
   Genes: 1051501.3.peg.4176
   MetaNetX MNXR31606

9. L-Glutamate:NADP+ oxidoreductase (transaminating) (GLUOX), EC 1.4.1.13
   2 L-glutamate + Nicotinamide adenine dinucleotide phosphate <-> 2-Oxoglutarate + L-glutamine + proton + Nicotinamide adenine dinucleotide phosphate - reduced  (cytosol)
   Genes: g.206745.CDS.2890 and g.206745.CDS.2519
   MetaNetX MNXR31609

10. glutamate synthase (NADPH) (GLUSy), EC 1.4.1.13
   2-Oxoglutarate + L-glutamine + proton + Nicotinamide adenine dinucleotide phosphate - reduced -> 2 L-glutamate + Nicotinamide adenine dinucleotide phosphate  (cytosol)
   Genes: 1051501.3.peg.3329 or 1051501.3.peg.3330

11. 1-pyrroline-5-carboxylate dehydrogenase (PUTA3), EC 1.5.1.12
   L-Glutamate 5-semialdehyde + Water + Nicotinamide adenine dinucleotide -> L-glutamate + 2 proton + Nicotinamide adenine dinucleotide - reduced  (cytosol)
   Genes: g.206745.CDS.4135 or g.206745.CDS.2621
   MetaNetX MNXR32297